EMBL GEMs Papillibacter cinnamivorans DSM 12816: Pyrimidine metabolism
Organism: Papillibacter cinnamivorans DSM 12816
4 reactions and 4 genes.
The model file names no subsystems; reactions are grouped by the subsystem or pathway that their identifiers have in BiGG, VMH, KEGG or MetaCyc, so a group may be only a fragment of its pathway.

reaction | equation | compartment | EC | gene rule | PMID
DCMP deaminase | DCMP + H+ + H2O ⇌ DUMP + Ammonium | cytosol | 3.5.4.12 | WP_084234914.1 | -
DCTP deaminase | CTP + H+ + H2O → Ammonium + UTP | cytosol | 3.5.4.13 | WP_084233916.1 | -
ITP:cytidine 5'-phosphotransferase | Cytidine + ITP → CMP + H+ + IDP | cytosol | 2.7.1.48 | WP_084233989.1 | -
Uridine kinase (ITP:Uridine) | ITP + Uridine → H+ + IDP + UMP | cytosol | 2.7.1.48 | WP_084233989.1 or WP_084234060.1 | -